Citric acid cycle in Mycobacterium abscessus 3A 0930 S
Subsystem of AGORA2 Mycobacterium abscessus 3A 0930 S, a genome-scale metabolic model of Mycobacterium abscessus 3A 0930 S, version 2.01. It holds 23 reactions and 28 genes.
Reactions are grouped by the subsystem they have in other AGORA2 strains.

- Citrate ⇌ cis-Aconitate + H2O in the cytoplasm. aconitase (half-reaction A, Citrate hydro-lyase) (EC 4.2.1.3), encoded by HJ92_RS12165 and HJ92_RS12165. MetaNetX MNXR443.
- cis-Aconitate + H2O ⇌ Isocitrate in the cytoplasm. aconitase (half-reaction B, Isocitrate hydro-lyase) (EC 4.2.1.3), encoded by HJ92_RS12165 and HJ92_RS12165. MetaNetX MNXR30609.
- Isocitrate + NADP+ → 2-Oxoglutarate + CO2 + NADPH in the cytoplasm. Isocitrate Dehydrogenase (NADP) (EC 1.1.1.42), encoded by 1001719.3.3758_10.peg or 1001719.3.3758_10.peg.
- CO2 + Reduced ferredoxin + Succinyl-CoA ⇌ 2-Oxoglutarate + CoA + Oxidized ferredoxin + H+ in the cytoplasm. 2-oxoglutarate synthase (rev) (EC 1.2.7.3), encoded by 1001719.3.1294_14.peg or 1001719.3.1295_15.peg. MetaNetX MNXR84838.
- 2-Oxoglutarate + H+ + Thiamine diphosphate → 3-Carboxy-1-hydroxypropyl-ThPP + CO2 in the cytoplasm. 2-oxoglutarate dehydrogenase (EC 1.2.4.2), encoded by 1001719.3.976_11.peg. MetaNetX MNXR70375.
- 3-Carboxy-1-hydroxypropyl-ThPP + lipoamide ⇌ S-Succinyldihydrolipoamide + Thiamine diphosphate in the cytoplasm. 3-Carboxy-1-hydroxypropyl-ThPP:lipoamide (EC 1.2.4.2), encoded by 1001719.3.976_11.peg. MetaNetX MNXR79613.
- Isocitrate → glyoxylate + Succinate in the cytoplasm. Isocitrate lyase (EC 4.1.3.1), encoded by 1001719.3.4231_41.peg. MetaNetX MNXR31733.
- FAD + Succinate → FADH2 + Fumarate in the cytoplasm. succinate dehydrogenase, encoded by HJ92_RS07390 or HJ92_RS07385 or ((HJ92_RS07380 or HJ92_RS03455) and unknown gene and (HJ92_RS03450 or HJ92_RS07375)).
- Fumarate + Menaquinol 8 → Menaquinone 8 + Succinate in the cytoplasm. fumarate reductase (EC 1.3.99.1), encoded by 1001719.3.3747_22.peg or 1001719.3.3748_23.peg or 1001719.3.4560_22.peg or 1001719.3.4561_23.peg. MetaNetX MNXR26704.
- L-malate + Menaquinone 8 → Menaquinol 8 + Oxaloacetate in the cytoplasm. Malate dehydrogenase (menaquinone 8 as acceptor) (EC 1.1.5.4), encoded by 1001719.3.2706_40.peg or 1001719.3.3222_40.peg. MetaNetX MNXR26688.
- Citrate + CoA + H+ ⇌ Acetyl-CoA + H2O + Oxaloacetate in the cytoplasm. Oxaloacetate synthase, reversible (EC 2.3.3.1, 2.3.3.3, 4.1.3.7), encoded by 1001719.3.515.peg or 1001719.3.527.peg. MetaNetX MNXR1298.
- ATP + Oxaloacetate ⇌ ADP + CO2 + Phosphoenolpyruvate in the cytoplasm. phosphoenolpyruvate carboxykinase (EC 4.1.1.49), no gene assigned. MetaNetX MNXR4383.
- Menaquinone 8 + Succinate → Fumarate + Menaquinol 8 in the cytoplasm. succinate dehydrogenase (irreversible) (menaquinone8), encoded by 1001719.3.3745_29.peg or 1001719.3.3746_33.peg.
- 2-Demethylmenaquinol 8 + Fumarate → 2-Demethylmenaquinone 8 + Succinate in the cytoplasm. fumarate reductase (EC 1.3.99.1), encoded by 1001719.3.3747_22.peg or 1001719.3.3748_23.peg or 1001719.3.4560_22.peg or 1001719.3.4561_23.peg. MetaNetX MNXR69006.
- Ubiquinone-8 + Succinate → Fumarate + Ubiquinol-8 in the cytoplasm. succinate dehydrogenase (irreversible) (EC 1.3.5.2), encoded by 1001719.3.3745_29.peg or 1001719.3.3746_33.peg. MetaNetX MNXR69008.
- Fumarate + Ubiquinol-8 → Ubiquinone-8 + Succinate in the cytoplasm. fumarate reductase (EC 1.3.99.1), no gene assigned.
- ATP + CoA + Succinate ⇌ ADP + phosphate + Succinyl-CoA in the cytoplasm. succinyl-CoA synthetase (ADP-forming) (EC 6.2.1.5), encoded by 1001719.3.639_21.peg or 1001719.3.640_20.peg. MetaNetX MNXR4958.
- dihydrolipoamide + Succinyl-CoA → S-Succinyldihydrolipoamide + CoA in the cytoplasm. succinyl-CoA:enzyme N6-(dihydrolipoyl)lysine S-succinyltransferase, irreversible, encoded by 1001719.3.976_11.peg.
- Fumarate + H2O ⇌ L-malate in the cytoplasm. Fumarase (EC 4.2.1.2), encoded by 1001719.3.834_36.peg. Rhea 12463; KEGG R01082; MetaNetX MNXR99705.
- FAD + L-malate → FADH2 + Oxaloacetate in the cytoplasm. (S)-Malate:FAD oxidoreductase, irreversible, encoded by HJ92_RS12410 or HJ92_RS09920.
- L-malate + Ubiquinone-8 → Oxaloacetate + Ubiquinol-8 in the cytoplasm. Malate dehydrogenase (ubiquinone 8 as acceptor) (EC 1.1.5.4), encoded by 1001719.3.2706_40.peg or 1001719.3.3222_40.peg. MetaNetX MNXR69427.
- L-malate + NAD+ → CO2 + NADH + Pyruvate in the cytoplasm. malic enzyme (NAD) (EC 1.1.1.38), encoded by HJ92_RS20680. MetaNetX MNXR3470.
- FADH2 + Ubiquinone-8 ⇌ FAD + Ubiquinol-8 in the cytoplasm. succinate dehyrdogenase (EC 1.3.99.1), encoded by ((HJ92_RS07375 or HJ92_RS03450) and (HJ92_RS03455 or HJ92_RS07380)) or HJ92_RS07390 or HJ92_RS07385. MetaNetX MNXR84240.